Propanoate metabolism in Truepera radiovictrix (strain DSM 17093 / CIP 108686 / LMG 22925 / RQ-24)
Subsystem of Path2Models BMID000000140672, a genome-scale metabolic model of Truepera radiovictrix (strain DSM 17093 / CIP 108686 / LMG 22925 / RQ-24). It holds 20 reactions and 25 genes.
The model assigns no subsystems; reactions are grouped by the KEGG pathway of their KEGG reaction, so a group may be only a fragment of its pathway. Arrows are two-way because the pipeline did not curate directions.

- CoA + acetoacetyl-CoA(4-) <-> 2 acetyl-CoA(4-) in the intracellular. Acetyl-CoA:acetyl-CoA C-acetyltransferase (EC 2.3.1.16, 2.3.1.9), encoded by Trad_1984.
- CoA + 3-oxopropanoate + NAD(+) <-> NADH(2-) + CO(2) + acetyl-CoA(4-) in the intracellular. 3-Oxopropanoate:NAD+ oxidoreductase (decarboxylating, CoA-acetylating) (EC 1.2.1.-, 1.2.1.18, 1.2.1.27), encoded by Trad_1227.
- CO(2) + acetyl-CoA(4-) + NADPH <-> CoA + 3-oxopropanoate + NADP(+) in the intracellular. 3-Oxopropanoate:NADP+ oxidoreductase (decarboxylating, CoA-acetylating) (EC 1.2.1.-, 1.2.1.18), encoded by Trad_1227.
- 3-oxopropanoate + L-glutamate <-> beta-alanine zwitterion + 2-oxoglutarate in the intracellular. beta-alanine:2-oxoglutarate aminotransferase (EC 2.6.1.19, 2.6.1.55), encoded by Trad_0121 or Trad_1097 or Trad_1960 or MetaCyc_GH4M_128_MONOMER or MetaCyc_GH4M_1118_MONOMER.
- 3-oxopropanoate + L-alanine zwitterion <-> beta-alanine zwitterion + pyruvate in the intracellular. L-Alanine:3-oxopropanoate aminotransferase (EC 2.6.1.18), encoded by Trad_0121 or Trad_1097 or Trad_1960.
- H(+) + malonyl-CoA(5-) + NADPH <-> CoA + 3-oxopropanoate + NADP(+) in the intracellular. 3-oxopropanoate:NADP+ oxidoreductase (CoA-malonylating) (EC 1.2.1.-, 1.2.1.18, 1.2.1.75), encoded by Trad_1227.
- H(+) + malonyl-CoA(5-) + ADP + phosphate <-> acetyl-CoA(4-) + ATP + bicarbonate in the intracellular. Acetyl-CoA:carbon-dioxide ligase (ADP-forming) (EC 6.4.1.2), encoded by Trad_1086 or Trad_1087 or Trad_1115 or Trad_1116.
- CoA + NAD(+) + (S)-methylmalonate semialdehyde <-> NADH(2-) + CO(2) + propionyl-CoA(4-) in the intracellular. (S)-Methylmalonate semialdehyde:NAD+ oxidoreductase (CoA-propanoylating) (EC 1.2.1.27), encoded by Trad_1227.
- H(+) + NADH(2-) + (R)-methylmalonyl-CoA(5-) <-> CoA + NAD(+) + (S)-methylmalonate semialdehyde in the intracellular. 3-Oxopropanoate:NAD+ oxidoreductase (decarboxylating, CoA-acetylating) (EC 1.2.1.18), encoded by Trad_1227.
- H(+) + NADH(2-) + propanal <-> propan-1-ol + NAD(+) in the intracellular. Propane-1,3-diol:NAD+ 1-oxidoreductase (EC 1.1.1.1, 1.1.1.202), encoded by MetaCyc_GH4M_3016_MONOMER.
- CoA + propanoyl phosphate <-> propionyl-CoA(4-) + phosphate in the intracellular. propanoyl-CoA:phosphate propanoyltransferase (EC 2.3.1.8, 2.3.1.n10), encoded by Trad_1917.
- H(+) + AMP + propionyl-CoA(4-) <-> CoA + propanoyl-AMP(1-) in the intracellular. Propionyladenylate:CoA propionyltransferase (EC 6.2.1.1, 6.2.1.17), encoded by Trad_0252 or Trad_0253.
- H(+) + ATP + propionate <-> diphosphate(3-) + propanoyl-AMP(1-) in the intracellular. ATP:propanoate adenylyltransferase (EC 2.8.3.1, 6.2.1.1, 6.2.1.17), encoded by Trad_0252 or Trad_0253.
- H2O + acryloyl-CoA(4-) <-> 3-hydroxypropanoyl-CoA(4-) in the intracellular. 3-Hydroxypropionyl-CoA hydro-lyase (EC 4.2.1.116, 4.2.1.17), encoded by Trad_2740.
- methylglyoxal + phosphate <-> glycerone phosphate in the intracellular. glycerone-phosphate phosphate-lyase (methylglyoxal-forming) (EC 4.2.3.3), encoded by Trad_0239 or MetaCyc_GH4M_247_MONOMER.
- ATP + propionate <-> propanoyl phosphate + ADP in the intracellular. ATP:propanoate phosphotransferase (EC 2.7.2.1, 2.7.2.15), encoded by Trad_1471.
- ADP + phosphate + succinyl-CoA(5-) <-> CoA + succinate(2-) + ATP in the intracellular. Succinate:CoA ligase (ADP-forming) (EC 6.2.1.4, 6.2.1.5), encoded by Trad_1258 or Trad_1259.
- H(+) + CoA + succinate(2-) + GTP <-> GDP(2-) + phosphate + succinyl-CoA(5-) in the intracellular. Succinate:CoA ligase (GDP-forming) (EC 6.2.1.4), encoded by Trad_1258 or Trad_1259.
- succinyl-CoA(5-) <-> (R)-methylmalonyl-CoA(5-) in the intracellular. (R)-Methylmalonyl-CoA CoA-carbonylmutase (EC 5.4.99.2), encoded by Trad_0513 or Trad_1710 or Trad_1711.
- (R)-methylmalonyl-CoA(5-) <-> (S)-methylmalonyl-CoA(5-) in the intracellular. Methylmalonyl-CoA epimerase (EC 5.1.99.1), encoded by Trad_1762.

Genes: Trad_1258, Trad_1259, Trad_1984, Trad_0513, Trad_1710, Trad_1711, Trad_1762, Trad_1227, Trad_2740, Trad_0121, Trad_1097, Trad_1960, MetaCyc_GH4M_128_MONOMER, MetaCyc_GH4M_1118_MONOMER, Trad_0239, MetaCyc_GH4M_247_MONOMER, Trad_1086, Trad_1087, Trad_1115, Trad_1116, Trad_1917, Trad_0252, Trad_0253, Trad_1471, MetaCyc_GH4M_3016_MONOMER